One subsystem of BPE_RA12 (Devlin-Moyer/macaw), a genome-scale metabolic model of an organism or community that the file does not name: 57 reactions and 37 genes.

- H2O + ATP => ADP + Orthophosphate in the system. ATP phosphohydrolase (EC 3.6.1.3, 3.6.1.5, 3.6.1.8, 3.6.1.15), encoded by BP2860.
- ATP => Diphosphate + 3',5'-Cyclic AMP in the system. ATP diphosphate-lyase (cyclizing; 3',5'-cyclic-AMP-forming) (EC 4.6.1.1), encoded by BP0760.
- H2O + 3',5'-Cyclic AMP => AMP in the system. adenosine 3',5'-phosphate 5'-nucleotidohydrolase (EC 3.1.4.17, 3.1.4.53), encoded by BP0123 or BP3747.
- H2O + P1,P4-Bis(5'-adenosyl)tetraphosphate => 2 ADP in the system. P1,P4-bis(5'-adenosyl)-tetraphosphate nucleotidebisphosphohydrolase (EC 3.6.1.41), encoded by BP0324.
- ATP + AMP <=> 2 ADP in the system. ATP:AMP phosphotransferase (EC 2.7.4.3), encoded by BP2769.
- H2O + AMP => D-Ribose 5-phosphate + Adenine in the system. AMP phosphoribohydrolase (EC 3.2.2.4), encoded by BP1583.
- Diphosphate + AMP <=> 5-Phospho-alpha-D-ribose 1-diphosphate + Adenine in the system. AMP:diphosphate phospho-D-ribosyltransferase (EC 2.4.2.7, 2.4.2.8), encoded by BP0264.
- Diphosphate + L-Glutamate + 5-Phosphoribosylamine <=> H2O + L-Glutamine + 5-Phospho-alpha-D-ribose 1-diphosphate in the system. 5-phosphoribosylamine:diphosphate phospho-alpha-D-ribosyltransferase (glutamate-amidating) (EC 2.4.2.14), encoded by BP1415.
- H2O + ATP + L-Glutamine + Xanthosine 5'-phosphate <=> Diphosphate + AMP + L-Glutamate + GMP in the system. Xanthosine-5'-phosphate:L-glutamine amido-ligase (AMP-forming) (EC 6.3.5.2), encoded by BP1437 or BP2624.
- H2O + ATP + L-Glutamine + 5'-Phosphoribosyl-N-formylglycinamide <=> ADP + Orthophosphate + L-Glutamate + 2-(Formamido)-N1-(5'-phosphoribosyl)acetamidine in the system. 5'-Phosphoribosylformylglycinamide:L-glutamine amido-ligase (ADP-forming) (EC 6.3.5.3), encoded by BP2668.
- ATP + 2-(Formamido)-N1-(5'-phosphoribosyl)acetamidine <=> ADP + Orthophosphate + Aminoimidazole ribotide in the system. 2-(Formamido)-N1-(5-phosphoribosyl)acetamidine cyclo-ligase (ADP-forming) (EC 6.3.3.1), encoded by BP0242.
- ATP + HCO3- + Aminoimidazole ribotide <=> ADP + Orthophosphate + 5-Carboxyamino-1-(5-phospho-D-ribosyl)imidazole in the system. 5-amino-1-(5-phospho-D-ribosyl)imidazole:carbon-dioxide ligase (ADP-forming) (EC 6.3.4.18), encoded by BP1527.
- 5-Carboxyamino-1-(5-phospho-D-ribosyl)imidazole <=> 1-(5-Phospho-D-ribosyl)-5-amino-4-imidazolecarboxylate in the system. 5-carboxyamino-1-(5-phospho-D-ribosyl)imidazole carboxymutase (EC 5.4.99.18), encoded by BP1526.
- ATP + L-Aspartate + 1-(5-Phospho-D-ribosyl)-5-amino-4-imidazolecarboxylate <=> ADP + Orthophosphate + 1-(5'-Phosphoribosyl)-5-amino-4-(N-succinocarboxamide)-imidazole in the system. 1-(5-Phosphoribosyl)-5-amino-4-carboxyimidazole:L-aspartate ligase (ADP-forming) (EC 6.3.2.6), encoded by BP1521.
- 1-(5'-Phosphoribosyl)-5-amino-4-(N-succinocarboxamide)-imidazole <=> Fumarate + 1-(5'-Phosphoribosyl)-5-amino-4-imidazolecarboxamide in the system. 1-(5'-Phosphoribosyl)-5-amino-4-(N-succinocarboxamide)-imidazole AMP-lyase (EC 4.3.2.2), encoded by BP2890.
- N6-(1,2-Dicarboxyethyl)-AMP <=> AMP + Fumarate in the system. N6-(1,2-dicarboxyethyl)AMP AMP-lyase (fumarate-forming) (EC 4.3.2.2), encoded by BP2890.
- Diphosphate + 1-(5'-Phosphoribosyl)-5-amino-4-imidazolecarboxamide <=> 5-Phospho-alpha-D-ribose 1-diphosphate + 5-Amino-4-imidazolecarboxyamide in the system. 1-(5'-Phosphoribosyl)-5-amino-4-imidazolecarboxamide:pyrophosphate phosphoribosyltransferase (EC 2.4.2.7), encoded by BP0264.
- Diphosphate + GMP <=> 5-Phospho-alpha-D-ribose 1-diphosphate + Guanine in the system. GMP:diphosphate 5-phospho-alpha-D-ribosyltransferase (EC 2.4.2.7, 2.4.2.8, 2.4.2.22), encoded by BP0264.
- 10-Formyltetrahydrofolate + 1-(5'-Phosphoribosyl)-5-amino-4-imidazolecarboxamide <=> Tetrahydrofolate + 1-(5'-Phosphoribosyl)-5-formamido-4-imidazolecarboxamide in the system. 10-Formyltetrahydrofolate:5'-phosphoribosyl-5-amino-4-imidazolecarboxamide formyltransferase (EC 2.1.2.3), encoded by BP3416.
- 10-Formyltetrahydrofolate + 5'-Phosphoribosylglycinamide <=> Tetrahydrofolate + 5'-Phosphoribosyl-N-formylglycinamide in the system. 10-Formyltetrahydrofolate:5'-phosphoribosylglycinamide formyltransferase (EC 2.1.2.2), encoded by BP0702.
- H2O + IMP <=> 1-(5'-Phosphoribosyl)-5-formamido-4-imidazolecarboxamide in the system. IMP 1,2-hydrolase (decyclizing) (EC 2.1.2.3, 3.5.4.10), encoded by BP3416.
- ATP + GMP <=> ADP + GDP in the system. ATP:GMP phosphotransferase (EC 2.7.4.8), encoded by BP1578.
- H2O + GMP <=> Orthophosphate + Guanosine in the system. guanosine 5'-monophosphate phosphohydrolase (EC 3.1.3.5), encoded by BP0294 or BP1719.
- ATP + Ammonia + Xanthosine 5'-phosphate <=> Diphosphate + AMP + GMP in the system. Xanthosine-5'-phosphate:ammonia ligase (AMP-forming) (EC 6.3.5.2), encoded by BP1437 or BP2624.
- H2O + AMP <=> Orthophosphate + Adenosine in the system. adenosine 5'-monophosphate phosphohydrolase (EC 3.1.3.5), encoded by BP0294 or BP1719.
- ATP + Adenosine <=> ADP + AMP in the system. ATP:adenosine 5'-phosphotransferase (EC 2.7.1.20, 2.7.1.74), encoded by BP2993.
- ATP + GDP <=> ADP + GTP in the system. ATP:GDP phosphotransferase (EC 2.7.4.6), encoded by BP2202.
- H2O + GTP => Diphosphate + GMP in the system. GTP diphosphohydrolase (diphosphate-forming); (EC 3.6.1.8, 3.6.1.-), encoded by BP1593.
- ATP + GTP => AMP + Guanosine 3'-diphosphate 5'-triphosphate in the system. ATP:GTP 3'-diphosphotransferase (EC 2.7.6.5), encoded by BP3587 or BP1576.
- H2O + Guanosine 3'-diphosphate 5'-triphosphate <=> Orthophosphate + Guanosine 3',5'-bis(diphosphate) in the system. guanosine 3'-diphosphate 5'-triphosphate 5'-phosphohydrolase (EC 3.6.1.11, 3.6.1.40), encoded by BP1073.
- H2O + Guanosine 3',5'-bis(diphosphate) <=> Diphosphate + GDP in the system. guanosine-3',5'-bis(diphosphate) 3'-diphosphohydrolase (EC 3.1.7.2), encoded by BP1576.
- Pyruvate + GTP <=> GDP + Phosphoenolpyruvate in the system. GTP:pyruvate 2-O-phosphotransferase (EC 2.7.1.40), encoded by BP3333.
- Pyruvate + dATP <=> Phosphoenolpyruvate + dADP in the system. dATP:pyruvate 2-O-phosphotransferase (EC 2.7.1.40), encoded by BP3333.
- Pyruvate + dGTP <=> Phosphoenolpyruvate + dGDP in the system. dGTP:pyruvate 2-O-phosphotransferase (EC 2.7.1.40), encoded by BP3333.
- ATP + dGDP <=> ADP + dGTP in the system. ATP:dGDP phosphotransferase (EC 2.7.4.6), encoded by BP2202.
- H2O + dGTP => Diphosphate + dGMP in the system. 2'-Deoxyguanosine 5'-triphosphate diphosphohydrolase (EC 3.6.1.-), encoded by BP1593.
- H2O + dGMP <=> Orthophosphate + Deoxyguanosine in the system. 2'-deoxyguanosine 5'-monophosphate phosphohydrolase (EC 3.1.3.5, 3.1.3.89), encoded by BP0294 or BP1719.
- ATP + dGMP <=> ADP + dGDP in the system. ATP:dGMP phosphotransferase (EC 2.7.4.8, 2.7.4.12), encoded by BP1578.
- H2O + Thioredoxin disulfide + dGDP <=> GDP + Thioredoxin in the system. 2'-Deoxyguanosine 5'-diphosphate:oxidized-thioredoxin 2'-oxidoreductase (EC 1.17.4.1), encoded by BP2983 or BP2984.
- H2O + dADP + Thioredoxin disulfide <=> ADP + Thioredoxin in the system. 2'-Deoxyadenosine 5'-diphosphate:oxidized-thioredoxin 2'-oxidoreductase (EC 1.17.4.1), encoded by BP2983 or BP2984.
- H2O + dGTP => Deoxyguanosine + Triphosphate in the system. dGTP triphosphohydrolase (EC 3.1.5.1), encoded by BP3658.
- ATP + dADP <=> ADP + dATP in the system. ATP:dADP phosphotransferase (EC 2.7.4.6), encoded by BP2202.
- ATP + dAMP <=> ADP + dADP in the system. ATP:dAMP phosphotransferase (EC 2.7.4.3, 2.7.4.11), encoded by BP2769.
- GTP => Diphosphate + 3',5'-Cyclic GMP in the system. GTP diphosphate-lyase (cyclizing; 3',5'-cyclic-GMP-forming) (EC 4.6.1.1, 4.6.1.2), encoded by BP0760.
- ATP + Sulfate <=> Diphosphate + Adenylyl sulfate in the system. ATP:sulfate adenylyltransferase (EC 2.7.7.4), encoded by BP0970A.
- ATP + IDP <=> ADP + ITP in the system. ATP:IDP phosphotransferase (EC 2.7.4.6), encoded by BP2202.
- H2O + ITP => Diphosphate + IMP in the system. Inosine 5'-triphosphate pyrophosphohydrolase (EC 3.6.1.8, 3.6.1.-), encoded by BP1593.
- H2O + IMP <=> Orthophosphate + Inosine in the system. inosine 5'-monophosphate phosphohydrolase (EC 3.1.3.5, 3.1.3.99), encoded by BP0294 or BP1719.
- H2O + NAD+ + IMP <=> NADH + H+ + Xanthosine 5'-phosphate in the system. IMP:NAD+ oxidoreductase (EC 1.1.1.205), encoded by BP2625.
- H2O + Xanthosine 5'-phosphate <=> Orthophosphate + Xanthosine in the system. xanthosine 5'-phosphate phosphohydrolase (EC 3.1.3.5), encoded by BP0294 or BP1719.
- GTP + L-Aspartate + IMP <=> Orthophosphate + GDP + N6-(1,2-Dicarboxyethyl)-AMP in the system. IMP:L-aspartate ligase (GDP-forming) (EC 6.3.4.4), encoded by BP2188.
- H2O + ADP-ribose => AMP + D-Ribose 5-phosphate in the system. ADP-ribose ribophosphohydrolase (EC 3.6.1.13, 3.6.1.21, 3.6.1.53, 3.6.1.-), encoded by BP1194.
- H2O + dAMP <=> Orthophosphate + Deoxyadenosine in the system. 2'-deoxyadenosine 5'-monophosphate phosphohydrolase (EC 3.1.3.5, 3.1.3.89), encoded by BP0294 or BP1719.
- H2O + XTP => Diphosphate + Xanthosine 5'-phosphate in the system. XTP pyrophosphohydrolase; (EC 3.6.1.66, 3.6.1.-), encoded by BP1593.
- ATP + dIDP <=> ADP + dITP in the system. ATP:dIDP phosphotransferase (EC 2.7.4.6), encoded by BP2202.
- H2O + dITP => Diphosphate + 2'-Deoxyinosine 5'-phosphate in the system. 2'-Deoxyinosine-5'-triphosphate pyrophosphohydrolase; (EC 3.6.1.66, 3.6.1.-), encoded by BP1593.
- ATP + Glycine + 5-Phosphoribosylamine <=> ADP + Orthophosphate + 5'-Phosphoribosylglycinamide in the system. 5-Phospho-D-ribosylamine:glycine ligase (ADP-forming) (EC 6.3.4.13), encoded by BP2309.

Genes: BP2860, BP0760, BP0324, BP2769, BP1583, BP0294, BP1719, BP2993, BP0264, BP0123, BP3747, BP2202, BP1578, BP1576, BP1593, BP3587, BP3333, BP0970A, BP1194, BP1415, BP2890, BP3416, BP2625, BP2188, BP1437, BP2624, BP3658, BP2983, BP2984, BP1073, BP2309, BP0242, BP0702, BP2668, BP1521, BP1527, BP1526

Subsystem: Purine metabolism